iCTH665 (maranasgroup/iCTH669): Nucleotide Salvage Pathway
Organism: an organism or community that the file does not name
61 reactions and 32 genes.
The model file names no subsystems; reactions are grouped by the subsystem or pathway that their identifiers have in BiGG, VMH, KEGG or MetaCyc, so a group may be only a fragment of its pathway.

- ATP_c + Cytidine_c -> ADP_c + CMP_c + H plus c in the cytosol. ATP:cytidine 5'-phosphotransferase (EC 2.7.1.48), encoded by GenBank_TGS_domain__containing_protein_Clo1313_1891. Rhea 24674, 24675, 24676, 24677; KEGG R00513; MetaNetX MNXR1376.
- ATP_c + GMP_c <-> ADP_c + GDP_c in the cytosol. Guanylate kinase (GMP:ATP) (EC 2.7.4.8, 2.7.4.12), encoded by GenBank_guanylate_kinase_Clo1313_0941. Rhea 20780, 20781, 20782, 20783; KEGG R00332; MetaNetX MNXR55568.
- ATP_c + CMP_c <-> ADP_c + CDP_c in the cytosol. Cytidylate kinase (CMP) (EC 2.7.4.14, 2.7.4.25), encoded by GenBank_cytidylate_kinase_Clo1313_1512. Rhea 11600, 11601, 11602, 11603; KEGG R00512; MetaNetX MNXR55182.
- ATP_c + CDP_c <-> ADP_c + CTP_c in the cytosol. Nucleoside-diphosphate kinase (ATP:CDP) (EC 2.7.4.6), encoded by GenBank_Nucleoside__diphosphate_kinase_Clo1313_1508. Rhea 25237, 25238, 25239, 25240; KEGG R00570; MetaNetX MNXR55760.
- ADP_c + Reduced thioredoxin -> dADP_c + H2O_c + Oxidized thioredoxin in the cytosol. Ribonucleoside diphosphate reductase  nuclear (EC 1.17.4.1), encoded by GenBank_ribonucleoside__diphosphate_reductase,_adenosylcobalamin__dependent_Clo1313_2179. Rhea 28034, 28035, 28036, 28037; KEGG R02017; MetaNetX MNXR55886.
- ATP_c + dADP_c -> ADP_c + dATP_c in the cytosol. Nucleoside-diphosphate kinase (EC 2.7.4.6), encoded by GenBank_Nucleoside__diphosphate_kinase_Clo1313_1508. Rhea 27674, 27675, 27676, 27677; KEGG R01137; MetaNetX MNXR55765.
- GTP_c + H2O_c <-> GMP_c + H plus c + PPi_c in the cytosol. Nucleoside triphosphate pyrophosphorylase (gtp) (EC 3.6.1.-, 3.6.1.8, 3.6.1.19), encoded by GenBank_MazG_family_protein_Clo1313_0245. Rhea 29391, 29392, 29393, 29394; KEGG R00426; MetaNetX MNXR3897.
- H2O_c + ITP_c <-> H plus c + inosine monophosphate (IMP) + PPi_c in the cytosol. Nucleoside triphosphate pyrophosphorylase (itp) (EC 3.6.1.8, 3.6.1.19, 3.6.1.66), encoded by GenBank_non__canonical_purine_NTP_pyrophosphatase,_rdgB/HAM1_family_Clo1313_2044. Rhea 29399, 29400, 29401, 29402; KEGG R00720; MetaNetX MNXR3904.
- dGTP_c + H2O_c + H plus c -> Deoxyguanosine_c + Triphosphate_c in the cytosol. Nucleoside triphosphate tripolyhydrolase (EC 3.1.5.1), encoded by GenBank_deoxyguanosinetriphosphate_triphosphohydrolase_Clo1313_1321 or GenBank_metal__dependent_phosphohydrolase_HD_sub_domain_Clo1313_2798. Rhea 15193, 15194, 15195, 15196; KEGG R01856; MetaNetX MNXR3905.
- Deoxyguanosine_c + Phosphate_c <-> deoxyribose 1 phosphate c + Guanine_c in the cytosol. Purine-nucleoside phosphorylase (Deoxyguanosine) (EC 2.4.2.1, 2.4.2.4), encoded by GenBank_protein_of_unknown_function_DUF152_Clo1313_1306 or GenBank_purine_nucleoside_phosphorylase_I,_inosine_and_guanosine__specific_Clo1313_1056 or GenBank_purine_nucleoside_phosphorylase_Clo1313_2341. Rhea 27738, 27739, 27740, 27741; KEGG R01969; MetaNetX MNXR4525.
- Deoxyuridine_c + Phosphate_c <-> deoxyribose 1 phosphate c + Uracil_c in the cytosol. Deoxyuridine phosphorylase (EC 2.4.2.1, 2.4.2.4, 2.4.2.23), encoded by GenBank_protein_of_unknown_function_DUF152_Clo1313_1306 or GenBank_purine_nucleoside_phosphorylase_I,_inosine_and_guanosine__specific_Clo1313_1056 or GenBank_purine_nucleoside_phosphorylase_Clo1313_2341. Rhea 22824, 22825, 22826, 22827; KEGG R02484; MetaNetX MNXR1813.
- Deoxyadenosine_c + Phosphate_c <-> deoxyribose 1 phosphate c + Adenine_c in the cytosol. Purine-nucleoside phosphorylase (Deoxyadenosine) (EC 2.4.2.1), encoded by GenBank_protein_of_unknown_function_DUF152_Clo1313_1306 or GenBank_purine_nucleoside_phosphorylase_I,_inosine_and_guanosine__specific_Clo1313_1056 or GenBank_purine_nucleoside_phosphorylase_Clo1313_2341. Rhea 27742, 27743, 27744, 27745; KEGG R02557; MetaNetX MNXR4523.
- Deoxyinosine_c + Phosphate_c <-> deoxyribose 1 phosphate c + HYXN_c in the cytosol. Purine-nucleoside phosphorylase (Deoxyinosine) (EC 2.4.2.1, 2.4.2.4), encoded by GenBank_protein_of_unknown_function_DUF152_Clo1313_1306 or GenBank_purine_nucleoside_phosphorylase_I,_inosine_and_guanosine__specific_Clo1313_1056 or GenBank_purine_nucleoside_phosphorylase_Clo1313_2341. Rhea 27750, 27751, 27752, 27753; KEGG R02748; MetaNetX MNXR4527.
- Phosphate_c + Thymidine_c <-> deoxyribose 1 phosphate c + Thymine in the cytosol. Thymidine phosphorylase (EC 2.4.2.4), no gene assigned. Rhea 16037, 16038, 16039, 16040; KEGG R01570; MetaNetX MNXR104887.
- Inosine_c + Phosphate_c <-> HYXN_c + Ribose 1 phosphate c in the cytosol. Purine-nucleoside phosphorylase (Inosine) (EC 2.4.2.1, 2.4.2.15), encoded by GenBank_protein_of_unknown_function_DUF152_Clo1313_1306 or GenBank_purine_nucleoside_phosphorylase_I,_inosine_and_guanosine__specific_Clo1313_1056 or GenBank_purine_nucleoside_phosphorylase_Clo1313_2341. Rhea 27642, 27643, 27644, 27645; KEGG R01863; MetaNetX MNXR4522.
- HYXN_c + 5-Phospho-alpha-D-ribose 1-diphosphate <-> inosine monophosphate (IMP) + PPi_c + H plus c in the cytosol. Hypoxanthine phosphoribosyltransferase (Hypoxanthine) (EC 2.4.2.8), encoded by GenBank_hypoxanthine_phosphoribosyltransferase_Clo1313_2927. Rhea 17973, 17974, 17975; KEGG R01132; MetaNetX MNXR100752.
- Cytidine_c + H2O_c + H plus c -> NH3_c + Uridine_c in the cytosol. Cytidine deaminase (EC 3.5.4.5), encoded by GenBank_cytidine_deaminase_Clo1313_1145 or GenBank_cytidine_deaminase_Clo1313_2348. Rhea 16069, 16070, 16071, 16072; KEGG R01878; MetaNetX MNXR1374.
- dCTP_c + H2O_c + H plus c <-> dUTP_c + NH3_c in the cytosol. DCTP deaminase (EC 3.5.4.13), encoded by GenBank_deoxycytidine_triphosphate_deaminase_Clo1313_2239. Rhea 22680, 22681, 22682, 22683; KEGG R02325; MetaNetX MNXR1475.
- dUTP_c + H2O_c -> dUMP_c + H plus c + PPi_c in the cytosol. DUTP diphosphatase (EC 3.6.1.19, 3.6.1.23), encoded by GenBank_deoxyuridine_5'__triphosphate_nucleotidohydrolase_Dut_Clo1313_2743. Rhea 10248, 10249, 10250, 10251; KEGG R02100; MetaNetX MNXR1816.
- dUMP_c + 5 10 Methylenetetrahydrofolate c -> Dihydrofolate_c + dTMP_c in the cytosol. Thymidylate synthase (EC 2.1.1.45), encoded by GenBank_thymidylate_synthase_Clo1313_1030. Rhea 12104, 12105, 12106, 12107; KEGG R02101; MetaNetX MNXR5095.
- ATP_c + dTMP_c -> ADP_c + dTDP_c in the cytosol. DTMP kinase (EC 2.7.4.9, 2.7.4.12), encoded by GenBank_thymidylate_kinase_Clo1313_2765. Rhea 13517, 13518, 13519, 13520; KEGG R02094; MetaNetX MNXR55303.
- ATP_c + dTDP_c -> ADP_c + TTP_c in the cytosol. Nucleoside-diphosphate kinase (ATP:dTDP) (EC 2.7.4.6), encoded by GenBank_Nucleoside__diphosphate_kinase_Clo1313_1508. Rhea 27682, 27683, 27684, 27685; KEGG R02093; MetaNetX MNXR55761.
- dTMP_c + H2O_c -> Thymidine_c + Phosphate_c in the cytosol. 5'-nucleotidase (dTMP) (EC 3.1.3.35, 3.1.3.5, 3.1.3.89), encoded by GenBank_metal_dependent_phosphohydrolase_Clo1313_3022. Rhea 11080, 11081, 11082, 11083; KEGG R01569; MetaNetX MNXR102035.
- Adenosine_c + Phosphate_c <-> Adenine_c + Ribose 1 phosphate c in the cytosol. Purine-nucleoside phosphorylase (Adenosine) (EC 2.4.2.1), encoded by GenBank_protein_of_unknown_function_DUF152_Clo1313_1306 or GenBank_purine_nucleoside_phosphorylase_I,_inosine_and_guanosine__specific_Clo1313_1056 or GenBank_purine_nucleoside_phosphorylase_Clo1313_2341. Rhea 27642, 27643, 27644, 27645; KEGG R01561; MetaNetX MNXR4522.
- Adenine_c + 5-Phospho-alpha-D-ribose 1-diphosphate -> AMP_c + H plus c + PPi_c in the cytosol. Adenine phosphoribosyltransferase (EC 2.4.2.7, 2.4.2.8), encoded by GenBank_adenine_phosphoribosyltransferase_Clo1313_0908 or GenBank_hypoxanthine_phosphoribosyltransferase_Clo1313_2927. Rhea 16609, 16610, 16611, 16612; KEGG R00190; MetaNetX MNXR54984.
- AMP_c + ATP_c -> 2 ADP_c in the cytosol. Adenylate kinase (EC 2.7.4.3), encoded by GenBank_adenylate_kinase_Clo1313_0466. Rhea 12973, 12974, 12975, 12976; KEGG R00127; MetaNetX MNXR479.
- Deoxycytidine_c + H2O_c + H plus c -> Deoxyuridine_c + NH3_c in the cytosol. Deoxycytidine deaminase (EC 3.5.4.5, 3.5.4.14), encoded by GenBank_cytidine_deaminase_Clo1313_1145 or GenBank_cytidine_deaminase_Clo1313_2348. Rhea 13433, 13434, 13435, 13436; KEGG R02485; MetaNetX MNXR1478.
- dUMP_c + H2O_c <-> Deoxyuridine_c + Phosphate_c in the cytosol. 5'-nucleotidase (dUMP) (EC 3.1.3.89), encoded by GenBank_metal_dependent_phosphohydrolase_Clo1313_3022. Rhea 29355, 29356, 29357; KEGG R02102; MetaNetX MNXR102028.
- Guanosine_c + Phosphate_c <-> Guanine_c + Ribose 1 phosphate c in the cytosol. Purine-nucleoside phosphorylase (Guanosine) (EC 2.4.2.1, 2.4.2.15), encoded by GenBank_protein_of_unknown_function_DUF152_Clo1313_1306 or GenBank_purine_nucleoside_phosphorylase_I,_inosine_and_guanosine__specific_Clo1313_1056 or GenBank_purine_nucleoside_phosphorylase_Clo1313_2341. Rhea 13233, 13234, 13235, 13236; KEGG R02147; MetaNetX MNXR4524.
- Phosphate_c + Xanthosine_c <-> Ribose 1 phosphate c + xanthine in the cytosol. Purine-nucleoside phosphorylase (Xanthosine) (EC 2.4.2.1, 2.4.2.-), encoded by GenBank_protein_of_unknown_function_DUF152_Clo1313_1306 or GenBank_purine_nucleoside_phosphorylase_I,_inosine_and_guanosine__specific_Clo1313_1056 or GenBank_purine_nucleoside_phosphorylase_Clo1313_2341. Rhea 27638, 27639, 27640, 27641; KEGG R02297; MetaNetX MNXR4528.
- Phosphate_c + Uridine_c <-> Ribose 1 phosphate c + Uracil_c in the cytosol. Pyrimidine-nucleoside phosphorylase (uracil) (EC 2.4.2.2), encoded by GenBank_pyrimidine__nucleoside_phosphorylase_Clo1313_1545. Rhea 24388, 24389, 24390, 24391; KEGG R01876; MetaNetX MNXR103377.
- 5-Phospho-alpha-D-ribose 1-diphosphate + Uracil_c -> H plus c + PPi_c + UMP_c in the cytosol. Uracil phosphoribosyltransferase (EC 2.4.2.9), encoded by GenBank_uracil_phosphoribosyltransferase_Clo1313_0185 or GenBank_phosphoribosyltransferase_Clo1313_1262. Rhea 13017, 13018, 13019, 13020; KEGG R00966; MetaNetX MNXR56037.
- Adenosine_c + H2O_c + H plus c <-> Inosine_c + NH3_c in the cytosol. adenosine deaminase (EC 3.5.4.4), encoded by GenBank_protein_of_unknown_function_DUF152_Clo1313_1306. Rhea 24409, 24410; KEGG R01560; MetaNetX MNXR95432.
- 5-Phospho-alpha-D-ribose 1-diphosphate + xanthine <-> PPi_c + xanthosin 5-phosphate (XMP) + H plus c in the cytosol. Xanthine phosphoribosyltransferase (EC 2.4.2.8, 2.4.2.22), encoded by GenBank_hypoxanthine_phosphoribosyltransferase_Clo1313_2927. Rhea 10800, 10801, 10802, 10803; KEGG R02142; MetaNetX MNXR105243.
- ATP_c + UMP_c -> ADP_c + UDP_c in the cytosol. UMP kinase (EC 2.7.4.4, 2.7.4.14, 2.7.4.22), encoded by GenBank_uridylate_kinase_Clo1313_1211. Rhea 24400, 24401, 24402, 24403; KEGG R00158; MetaNetX MNXR56029.
- ATP_c + UDP_c -> ADP_c + UTP_c in the cytosol. Nucleoside-diphosphate kinase (ATP:UDP) (EC 2.7.4.6), encoded by GenBank_Nucleoside__diphosphate_kinase_Clo1313_1508. Rhea 25098, 25099, 25100, 25101; KEGG R00156; MetaNetX MNXR55759.
- Reduced thioredoxin + UTP_c -> dUTP_c + H2O_c + Oxidized thioredoxin in the cytosol. Ribonucleoside triphosphate reductase (UTP) (EC 1.17.4.2), encoded by GenBank_anaerobic_ribonucleoside__triphosphate_reductase_Clo1313_1580. KEGG R02023; MetaNetX MNXR4651.
- ADPribose_c + H2O_c -> AMP_c + 2 H plus c + ribose 5 phosphate c in the cytosol. ADPribose diphosphatase (EC 3.6.1.13, 3.6.1.21, 3.6.1.-), encoded by GenBank_NUDIX_hydrolase_Clo1313_1549. KEGG R01054; MetaNetX MNXR54983.
- dGTP_c + H2O_c -> dGMP_c + H plus c + PPi_c in the cytosol. Nucleoside triphosphate pyrophosphorylase (dgtp) (EC 3.6.1.-, 3.6.1.19), encoded by GenBank_NUDIX_hydrolase_Clo1313_1549 or GenBank_ribosome_small_subunit__dependent_GTPase_A_Clo1313_1662 or GenBank_maf_protein_Clo1313_2144 or GenBank_ribosome_small_subunit__dependent_GTPase_A_Clo1313_2278. Rhea 28362, 28363, 28364, 28365; KEGG R01855; MetaNetX MNXR3894.
- ATP_c + dGMP_c -> ADP_c + dGDP_c in the cytosol. Deoxyguanylate kinase (dGMP:ATP) (EC 2.7.4.8, 2.7.4.12), encoded by GenBank_guanylate_kinase_Clo1313_0941. Rhea 12697, 12698, 12699, 12700; KEGG R02090; MetaNetX MNXR55214.
- ATP_c + dGDP_c -> ADP_c + dGTP_c in the cytosol. Nucleoside-diphosphate kinase (ATP:dGDP) (EC 2.7.4.6), encoded by GenBank_Nucleoside__diphosphate_kinase_Clo1313_1508. Rhea 27690, 27691, 27692, 27693; KEGG R01857; MetaNetX MNXR55762.
- dGMP_c + H2O_c -> Deoxyguanosine_c + Phosphate_c in the cytosol. 5'-nucleotidase (dGMP) (EC 3.1.3.5, 3.1.3.89), encoded by GenBank_metal_dependent_phosphohydrolase_Clo1313_3022. Rhea 29379, 29380, 29381, 29382; KEGG R01968; MetaNetX MNXR102038.
- H2O_c + XTP_c -> 2 H plus c + PPi_c + xanthosin 5-phosphate (XMP) in the cytosol. Nucleoside triphosphate pyrophosphorylase (xtp) (EC 3.6.1.-, 3.6.1.66), encoded by GenBank_non__canonical_purine_NTP_pyrophosphatase,_rdgB/HAM1_family_Clo1313_2044. Rhea 28610, 28611, 28612, 28613; KEGG R02720; MetaNetX MNXR3896.
- dITP_c + H2O_c -> dIMP_c + H plus c + PPi_c in the cytosol. Nucleoside triphosphate pyrophosphorylase (ditp) (EC 3.6.1.-, 3.6.1.66), encoded by GenBank_non__canonical_purine_NTP_pyrophosphatase,_rdgB/HAM1_family_Clo1313_2044. Rhea 28342, 28343, 28344, 28345; KEGG R03531; MetaNetX MNXR55792.
- L Cysteine c + H2O_c <-> H2S_c + L Serine c in the cytosol. Uridylate kinase (dUMP) (EC 2.7.4.13, 2.7.4.4, 2.7.4.9), encoded by GenBank_thymidylate_kinase_Clo1313_2765. KEGG R02098; MetaNetX MNXR105160.
- dTMP_c + H2O_c -> Thymidine_c + Phosphate_c in the cytosol. 5'-nucleotidase (dCMP) (EC 3.1.3.5, 3.1.3.89), encoded by GenBank_metal_dependent_phosphohydrolase_Clo1313_3022. Rhea 29363, 29364, 29365, 29366; KEGG R01664; MetaNetX MNXR102033.
- GTP_c + H2O_c -> GDP_c + Phosphate_c + H plus c in the cytosol. Nucleoside-triphosphatase (GTP) (EC 3.6.1.15, 3.6.1.5, 3.6.5.1, 3.6.5.2, 3.6.5.3, 3.6.5.4, 3.6.5.5, 3.6.5.6), encoded by GenBank_signal_recognition_particle_protein_Clo1313_1452. Rhea 19669, 19670, 19671, 19672; KEGG R00335; MetaNetX MNXR102043.
- ATP_c + GDP_c -> ADP_c + GTP_c in the cytosol. Nucleoside-diphosphate kinase (ATP:GDP) (EC 2.7.4.6), encoded by GenBank_Nucleoside__diphosphate_kinase_Clo1313_1508. Rhea 27686, 27687, 27688, 27689; KEGG R00330; MetaNetX MNXR55757.
- Cytidine_c + GTP_c -> CMP_c + GDP_c + H plus c in the cytosol. Cytidine kinase (GTP) (EC 2.7.1.48), encoded by GenBank_TGS_domain__containing_protein_Clo1313_1891. Rhea 28162, 28163, 28164, 28165; KEGG R00517; MetaNetX MNXR55181.
- GDP_c + Reduced thioredoxin -> dGDP_c + H2O_c + Oxidized thioredoxin in the cytosol. Ribonucleoside-diphosphate reductase (GDP) (EC 1.17.4.1), encoded by GenBank_ribonucleoside__diphosphate_reductase,_adenosylcobalamin__dependent_Clo1313_2179. Rhea 28030, 28031, 28032, 28033; KEGG R02019; MetaNetX MNXR55888.
- GTP_c + Uridine_c -> GDP_c + H plus c + UMP_c in the cytosol. Uridine kinase (GTP:Uridine) (EC 2.7.1.48), encoded by GenBank_TGS_domain__containing_protein_Clo1313_1891. Rhea 27650, 27651, 27652, 27653; KEGG R00968; MetaNetX MNXR56043.
- GTP_c + Reduced thioredoxin -> dGTP_c + H2O_c + Oxidized thioredoxin in the cytosol. Ribonucleoside triphosphate reductase  GTP (EC 1.17.4.2), encoded by GenBank_anaerobic_ribonucleoside__triphosphate_reductase_Clo1313_1580. KEGG R02020; MetaNetX MNXR4647.
- Reduced thioredoxin + UDP_c -> dUDP_c + H2O_c + Oxidized thioredoxin in the cytosol. Ribonucleoside diphosphate reductase  UDP   nuclear (EC 1.17.4.1), encoded by GenBank_ribonucleoside__diphosphate_reductase,_adenosylcobalamin__dependent_Clo1313_2179. Rhea 28026, 28027, 28028, 28029; KEGG R02018; MetaNetX MNXR55892.
- ATP_c + dUDP_c -> ADP_c + dUTP_c in the cytosol. Nucleoside-diphosphate kinase (ATP:dUDP) (EC 2.7.4.6), encoded by GenBank_Nucleoside__diphosphate_kinase_Clo1313_1508. Rhea 28582, 28583, 28584, 28585; KEGG R02331; MetaNetX MNXR55763.
- ATP_c + Uridine_c -> ADP_c + H plus c + UMP_c in the cytosol. Uridine kinase  ATPUridine (EC 2.7.1.48), encoded by GenBank_TGS_domain__containing_protein_Clo1313_1891. Rhea 16825, 16826, 16827, 16828; KEGG R00964; MetaNetX MNXR5306.
- CTP_c + Reduced thioredoxin -> dCTP_c + H2O_c + Oxidized thioredoxin in the cytosol. Ribonucleoside triphosphate reductase  CTP (EC 1.17.4.2), encoded by GenBank_anaerobic_ribonucleoside__triphosphate_reductase_Clo1313_1580. KEGG R02022; MetaNetX MNXR4649.
- CDP_c + Reduced thioredoxin -> dCDP_c + H2O_c + Oxidized thioredoxin in the cytosol. Ribonucleoside-diphosphate reductase (CDP) (EC 1.17.4.1), encoded by GenBank_ribonucleoside__diphosphate_reductase,_adenosylcobalamin__dependent_Clo1313_2179. Rhea 28038, 28039, 28040, 28041; KEGG R02024; MetaNetX MNXR55890.
- ATP_c + dCDP_c -> ADP_c + dCTP_c in the cytosol. ATP:dCDP phosphotransferase (EC 2.7.4.6), encoded by GenBank_Nucleoside__diphosphate_kinase_Clo1313_1508. Rhea 27678, 27679, 27680, 27681; KEGG R02326; MetaNetX MNXR55764.
- ATP_c + dAMP_c -> ADP_c + dADP_c in the cytosol. Deoxyadenylate kinase (EC 2.7.4.3, 2.7.4.11), encoded by GenBank_adenylate_kinase_Clo1313_0466. Rhea 23100, 23101, 23102, 23103; KEGG R01547; MetaNetX MNXR55198.
- ATP_c + dCMP_c -> ADP_c + dCDP_c in the cytosol. Cytidylate kinase (dCMP) (EC 2.7.4.14, 2.7.4.25), encoded by GenBank_cytidylate_kinase_Clo1313_1512. Rhea 25094, 25095, 25096, 25097; KEGG R01665; MetaNetX MNXR55188.
- ATP_c + Reduced thioredoxin -> dATP_c + H2O_c + Oxidized thioredoxin in the cytosol. Ribonucleoside triphosphate reductase  ATP (EC 1.17.4.2), encoded by GenBank_anaerobic_ribonucleoside__triphosphate_reductase_Clo1313_1580. KEGG R02014; MetaNetX MNXR4645.